# Metabolic pathways - Panthera leo (lion) (part 4 of 13)
KEGG pathway plez01100
Organism: Panthera leo (lion) (Eukaryotes > Animals > Mammals > Carnivora)
Derived from the reference map by orthology, which does not show that the pathway is active here.

## C1-unit interconversion, eukaryotes (module M00141, complete in this genome)
(3) 5,10-Methenyltetrahydrofolate <=> 10-Formyltetrahydrofolate. 5,10-Methenyltetrahydrofolate + H2O <=> 10-Formyltetrahydrofolate + H+ (R01655, EC 3.5.4.9). Catalysed by methylenetetrahydrofolate dehydrogenase (NADP+) / methenyltetrahydrofolate cyclohydrolase / formyltetrahydrofolate synthetase: MTHFD1; methylenetetrahydrofolate dehydrogenase(NAD+) / 5,10-methenyltetrahydrofolate cyclohydrolase: MTHFD2.
(4) 10-Formyltetrahydrofolate <=> Tetrahydrofolate. Tetrahydrofolate + Formate + ATP <=> ADP + Orthophosphate + 10-Formyltetrahydrofolate (R00943, EC 6.3.4.3). Catalysed by methylenetetrahydrofolate dehydrogenase (NADP+) / methenyltetrahydrofolate cyclohydrolase / formyltetrahydrofolate synthetase: MTHFD1; monofunctional C1-tetrahydrofolate synthase, mitochondrial: MTHFD1L (122220495).

## Catecholamine biosynthesis, tyrosine => dopamine => noradrenaline => adrenaline (module M00042, complete in this genome)
(1) L-Tyrosine <=> 3,4-Dihydroxy-L-phenylalanine. L-Tyrosine + Oxygen <=> 3,4-Dihydroxy-L-phenylalanine + H2O (R00731, EC 1.14.18.1). Catalysed by tyrosinase: TYR (122200032). Alternatively: Tetrahydrobiopterin + L-Tyrosine + Oxygen <=> 3,4-Dihydroxy-L-phenylalanine + Dihydrobiopterin + H2O (R01815, EC 1.14.16.2). Catalysed by tyrosine 3-monooxygenase: TH (122200710).
(2) 3,4-Dihydroxy-L-phenylalanine <=> Dopamine. 3,4-Dihydroxy-L-phenylalanine <=> Dopamine + CO2 (R02080, EC 4.1.1.28). Catalysed by aromatic-L-amino-acid/L-tryptophan decarboxylase: DDC (122213445).
(3) Dopamine <=> L-Noradrenaline. Dopamine + 2 Ascorbate + Oxygen <=> L-Noradrenaline + 2 Monodehydroascorbate + H2O (R02535, EC 1.14.17.1). Catalysed by dopamine beta-monooxygenase: DBH (122204616).
(4) L-Noradrenaline <=> L-Adrenaline. S-Adenosyl-L-methionine + L-Noradrenaline <=> S-Adenosyl-L-homocysteine + L-Adrenaline (R02533, EC 2.1.1.28). Catalysed by phenylethanolamine N-methyltransferase: PNMT (122206607).

## Coenzyme A biosynthesis, pantothenate => CoA (module M00120, complete in this genome)
(1) Pantothenate <=> D-4'-Phosphopantothenate. ATP + Pantothenate <=> ADP + D-4'-Phosphopantothenate (R03018, EC 2.7.1.33). Catalysed by type II pantothenate kinase: PANK1 (122202452), PANK2 (122215772), PANK3 (122224867).
(2) D-4'-Phosphopantothenate <=> (R)-4'-Phosphopantothenoyl-L-cysteine. ATP + D-4'-Phosphopantothenate + L-Cysteine <=> AMP + Diphosphate + (R)-4'-Phosphopantothenoyl-L-cysteine (R04230, EC 6.3.2.51). Catalysed by phosphopantothenate---cysteine ligase (ATP): PPCS (122226768).
(3) (R)-4'-Phosphopantothenoyl-L-cysteine <=> Pantetheine 4'-phosphate. (R)-4'-Phosphopantothenoyl-L-cysteine <=> Pantetheine 4'-phosphate + CO2 (R03269, EC 4.1.1.36). Catalysed by phosphopantothenoylcysteine decarboxylase: PPCDC (122221780).
(4) Pantetheine 4'-phosphate <=> Dephospho-CoA. ATP + Pantetheine 4'-phosphate <=> Diphosphate + Dephospho-CoA (R03035, EC 2.7.7.3). Catalysed by phosphopantetheine adenylyltransferase / dephospho-CoA kinase: COASY (122206311).
(5) Dephospho-CoA <=> CoA. ATP + Dephospho-CoA <=> ADP + CoA (R00130, EC 2.7.1.24). Catalysed by phosphopantetheine adenylyltransferase / dephospho-CoA kinase: COASY.

## Sphingosine biosynthesis (module M00099, complete in this genome)
(1) Palmitoyl-CoA <=> 3-Dehydrosphinganine. Palmitoyl-CoA + L-Serine <=> 3-Dehydrosphinganine + CoA + CO2 (R01281, EC 2.3.1.50). Catalysed by serine palmitoyltransferase: SPTLC1 (122204667), SPTLC3 (122215820), SPTLC2 (122222991).
(2) 3-Dehydrosphinganine <=> Sphinganine. Sphinganine + NADP+ <=> 3-Dehydrosphinganine + NADPH + H+ (R02978, EC 1.1.1.102). Catalysed by 3-dehydrosphinganine reductase: KDSR (122203368).
(3) Sphinganine <=> Dihydroceramide. Acyl-CoA + Sphinganine <=> CoA + Dihydroceramide (R06517, EC 2.3.1.291, 2.3.1.297, 2.3.1.298, 2.3.1.299). Catalysed by sphingoid base N-stearoyltransferase: CERS1 (122214207); sphingoid base N-palmitoyltransferase: CERS5 (122224539), CERS6 (122226200); very-long-chain ceramide synthase: CERS4 (122213873), CERS2 (122228686); very-long-chain ceramide synthase / ultra-long-chain ceramide synthase: CERS3 (122221683).
(4) Dihydroceramide <=> N-Acylsphingosine. Dihydroceramide + 2 Ferrocytochrome b5 + Oxygen + 2 H+ <=> N-Acylsphingosine + 2 Ferricytochrome b5 + 2 H2O (R06519, EC 1.14.19.17). Catalysed by sphingolipid 4-desaturase/C4-monooxygenase: DEGS1 (122211926), DEGS2 (122223122).
(5) N-Acylsphingosine <=> Sphingosine. N-Acylsphingosine + H2O <=> Fatty acid + Sphingosine (R01494, EC 3.5.1.23). Catalysed by alkaline ceramidase: ACER1 (122203989), ACER2 (122205006); acid ceramidase: ASAH1 (122217416); neutral ceramidase: ASAH2 (122202365).

## Keratan sulfate degradation (module M00079, complete in this genome)
(1) Keratan sulfate <=> (Gal)2 (GlcNAc)2 (S)3. Reaction R07805. No gene is listed for this step.
(2) (Gal)2 (GlcNAc)2 (S)3 <=> (Gal)2 (GlcNAc)2 (S)2. G01945 + H2O <=> G01977 + Sulfate (R07806, EC 3.1.6.4). Catalysed by N-acetylgalactosamine-6-sulfatase: GALNS (122207751).
(3) (Gal)2 (GlcNAc)2 (S)2 <=> (Gal)1 (GlcNAc)2 (S)2. G01977 + H2O <=> G13073 + D-Galactose (R07807, EC 3.2.1.23). Catalysed by beta-galactosidase: GLB1 (122198838).
(4) (Gal)1 (GlcNAc)2 (S)2 <=> (Gal)1 (GlcNAc)2 (S)1. G13073 + H2O <=> G13074 + Sulfate (R07808, EC 3.1.6.14). Catalysed by N-acetylglucosamine-6-sulfatase: GNS (122224785).
(5) (Gal)1 (GlcNAc)2 (S)1 <=> (Gal)1 (GlcNAc)1 (S)1. G13074 + H2O <=> G01391 + N-Acetyl-D-glucosamine (R07809, EC 3.2.1.52). Catalysed by hexosaminidase: HEXA (122221829), HEXB (122230172).
Alternative to steps 4-5: (Gal)1 (GlcNAc)2 (S)2 <=> (Gal)1 (GlcNAc)1 (S)1. G13073 + H2O <=> G01391 + N-Acetyl-D-glucosamine 6-sulfate (R07810, EC 3.2.1.52). Catalysed by hexosaminidase: HEXA, HEXB.

## Molybdenum cofactor biosynthesis, GTP => molybdenum cofactor (module M00880, complete in this genome)
(1) GTP <=> (8S)-3',8-Cyclo-7,8-dihydroguanosine 5'-triphosphate. GTP + S-Adenosyl-L-methionine + Reduced acceptor <=> (8S)-3',8-Cyclo-7,8-dihydroguanosine 5'-triphosphate + 5'-Deoxyadenosine + L-Methionine + Acceptor (R09394, EC 4.1.99.22). Catalysed by GTP 3',8-cyclase / cyclic pyranopterin monophosphate synthase: MOCS1 (122219876).
(2) (8S)-3',8-Cyclo-7,8-dihydroguanosine 5'-triphosphate <=> Precursor Z. (8S)-3',8-Cyclo-7,8-dihydroguanosine 5'-triphosphate + H2O <=> Precursor Z + Diphosphate (R11372, EC 4.6.1.17). Catalysed by GTP 3',8-cyclase / cyclic pyranopterin monophosphate synthase: MOCS1.
(3) Precursor Z <=> Molybdopterin. Precursor Z + 2 Thiocarboxy-[sulfur-carrier protein] <=> Molybdopterin + 2 Sulfur-carrier protein (R09395, EC 2.8.1.12). Catalysed by molybdopterin synthase catalytic subunit: MOCS2 (122226625).
(4) Molybdopterin <=> Adenylated molybdopterin. ATP + Molybdopterin <=> Diphosphate + Adenylated molybdopterin (R09726, EC 2.7.7.75). Catalysed by gephyrin: GPHN (122222842).
(5) Adenylated molybdopterin <=> Molybdoenzyme molybdenum cofactor. Adenylated molybdopterin + Molybdate <=> Molybdoenzyme molybdenum cofactor + AMP + H2O (R09735, EC 2.10.1.1). Catalysed by gephyrin: GPHN.

## Guanine ribonucleotide degradation, GMP => Urate (module M00959, complete in this genome)
(1) GMP <=> Guanosine. GMP + H2O <=> Guanosine + Orthophosphate (R01227, EC 3.1.3.5). Catalysed by 5'-nucleotidase: NT5C2, NT5C, NT5M, NT5DC4, NT5C1B, NT5C1A; 5'-nucleotidase: NT5E.
(2) Guanosine <=> Guanine. Guanosine + Orthophosphate <=> Guanine + alpha-D-Ribose 1-phosphate (R02147, EC 2.4.2.1). Catalysed by purine-nucleoside phosphorylase: PNP; purine-nucleoside/S-methyl-5'-thioadenosine phosphorylase / adenosine deaminase: LACC1.
(3) Guanine <=> Xanthine. Guanine + H2O <=> Xanthine + Ammonia (R01676, EC 3.5.4.3). Catalysed by guanine deaminase: GDA (122205344).
(4) Xanthine <=> Urate. Reaction R02103 (122216452), as in step 7 of module M00958. Alternatively: Reaction R02107 (122216452), as in step 7 of module M00958.

## Thyroid hormone biosynthesis, tyrosine => triiodothyronine/thyroxine (module M00043, complete in this genome)
(1) L-Tyrosine <=> 3-Iodo-L-tyrosine. Hydroiodic acid + 3-Iodo-L-tyrosine <=> Iodine + L-Tyrosine (R03539, EC 1.11.1.8). Catalysed by thyroid peroxidase: TPO (122215282).
(2) 3-Iodo-L-tyrosine <=> 3,5-Diiodo-L-tyrosine. Hydroiodic acid + 3,5-Diiodo-L-tyrosine <=> 3-Iodo-L-tyrosine + Iodine (R03973, EC 1.11.1.8). Catalysed by thyroid peroxidase: TPO.
(3) 3,5-Diiodo-L-tyrosine <=> Triiodothyronine. 3-Iodo-L-tyrosine + 3,5-Diiodo-L-tyrosine + Hydrogen peroxide <=> Triiodothyronine + Dehydroalanine + 2 H2O (R03953, EC 1.11.1.8). Catalysed by thyroid peroxidase: TPO.
(4) From the product of step 2: 3,5-Diiodo-L-tyrosine <=> Thyroxine. 2 3,5-Diiodo-L-tyrosine + Hydrogen peroxide <=> Thyroxine + Dehydroalanine + 2 H2O (R03208, EC 1.11.1.8). Catalysed by thyroid peroxidase: TPO.

## Methionine degradation (module M00035, complete in this genome)
(1) L-Methionine <=> S-Adenosyl-L-methionine. Reaction R00177 (MAT1A, MAT2A, MAT2B), as in step 1 of module M00034.
(2) S-Adenosyl-L-methionine <=> S-Adenosyl-L-homocysteine. S-Adenosyl-L-methionine + DNA cytosine <=> S-Adenosyl-L-homocysteine + 5-Methylcytosine in DNA (R04858, EC 2.1.1.37). Catalysed by DNA (cytosine-5)-methyltransferase 1: DNMT1 (122213942); DNA (cytosine-5)-methyltransferase 3: DNMT3A (122216546).
(3) S-Adenosyl-L-homocysteine <=> L-Homocysteine. S-Adenosyl-L-homocysteine + H2O <=> Adenosine + L-Homocysteine (R00192, EC 3.13.2.1). Catalysed by adenosylhomocysteinase: AHCYL2 (122211145), AHCY (122215641), AHCYL1 (122228322).
(4) L-Serine + L-Homocysteine <=> L-Cystathionine. L-Serine + L-Homocysteine <=> L-Cystathionine + H2O (R01290, EC 4.2.1.22). Catalysed by cystathionine beta-synthase: CBS (122230218).

## Adenine ribonucleotide biosynthesis, IMP => ADP,ATP (module M00049, complete in this genome)
(1) IMP <=> N6-(1,2-Dicarboxyethyl)-AMP. GTP + IMP + L-Aspartate <=> GDP + Orthophosphate + N6-(1,2-Dicarboxyethyl)-AMP (R01135, EC 6.3.4.4). Catalysed by adenylosuccinate synthase: ADSS2 (122212469), ADSS1 (122223187).
(2) N6-(1,2-Dicarboxyethyl)-AMP <=> AMP. N6-(1,2-Dicarboxyethyl)-AMP <=> Fumarate + AMP (R01083, EC 4.3.2.2). Catalysed by adenylosuccinate lyase: ADSL.
(3) AMP => ADP. ATP + AMP <=> 2 ADP (R00127, EC 2.7.4.3). Catalysed by adenylate kinase: 122204246, AK1 (122205386), AK8 (122205546), AK7 (122222677), AK2 (122227350), AK4 (122227482), AK5 (122227643); adenylate kinase: AK6 (122221199); adenylate/nucleoside-diphosphate kinase: AK9. Alternatively: Nucleoside triphosphate + AMP <=> NDP + ADP (R00333, EC 2.7.4.10). Catalysed by nucleoside-triphosphate--adenylate kinase: AK3 (122204912).
(4) ADP <=> ATP. ATP + NDP <=> ADP + Nucleoside triphosphate (R00331, EC 2.7.4.6). Catalysed by nucleoside-diphosphate kinase: NME2, 122206650, NME3, NME4, NME7, NME6; adenylate/nucleoside-diphosphate kinase: AK9.

## Inositol phosphate metabolism, PI=> PIP2 => Ins(1,4,5)P3 => Ins(1,3,4,5)P4 (module M00130, complete in this genome)
(1) 1-Phosphatidyl-D-myo-inositol <=> 1-Phosphatidyl-1D-myo-inositol 4-phosphate. ATP + 1-Phosphatidyl-D-myo-inositol <=> ADP + 1-Phosphatidyl-1D-myo-inositol 4-phosphate (R03361, EC 2.7.1.67). Catalysed by phosphatidylinositol 4-kinase A: PI4KA (122203173); phosphatidylinositol 4-kinase type 2: PI4K2A (122201984), PI4K2B (122218564); phosphatidylinositol 4-kinase B: PI4KB (122228708).
(2) 1-Phosphatidyl-1D-myo-inositol 4-phosphate <=> 1-Phosphatidyl-D-myo-inositol 4,5-bisphosphate. ATP + 1-Phosphatidyl-1D-myo-inositol 4-phosphate <=> ADP + 1-Phosphatidyl-D-myo-inositol 4,5-bisphosphate (R03469, EC 2.7.1.68). Catalysed by 1-phosphatidylinositol-4-phosphate 5-kinase: PIP5K1B (122205423), PIP5K1C (122213764), PIP5K1A (122228704); phosphatidylinositol-4-phosphate 5-kinase-like protein 1: PIP5KL1 (122205048).
(3) 1-Phosphatidyl-D-myo-inositol 4,5-bisphosphate <=> D-myo-Inositol 1,4,5-trisphosphate. 1-Phosphatidyl-D-myo-inositol 4,5-bisphosphate + H2O <=> D-myo-Inositol 1,4,5-trisphosphate + 1,2-Diacyl-sn-glycerol (R03435, EC 3.1.4.11). Catalysed by phosphatidylinositol phospholipase C, gamma-1: PLCG1 (122215535); phosphatidylinositol phospholipase C, delta: PLCD3 (122207038), PLCD4 (122226644), PLCD1 (122229788); phosphatidylinositol phospholipase C, beta: PLCB3 (122200177), PLCB1 (122215803), PLCB4 (122215806), PLCB2 (122222194); phosphatidylinositol phospholipase C, gamma-2: PLCG2 (122207910); phosphatidylinositol phospholipase C, epsilon: 122201660; phosphatidylinositol phospholipase C, zeta: PLCZ1 (122224298); phosphatidylinositol phospholipase C, eta: PLCH2 (122227173), PLCH1 (122230118).
(4) D-myo-Inositol 1,4,5-trisphosphate <=> 1D-myo-Inositol 1,3,4,5-tetrakisphosphate. ATP + D-myo-Inositol 1,4,5-trisphosphate <=> ADP + 1D-myo-Inositol 1,3,4,5-tetrakisphosphate (R03433, EC 2.7.1.127). Catalysed by 1D-myo-inositol-triphosphate 3-kinase: ITPKC (122208612), ITPKB (122212343), ITPKA (122221207).

## Inositol phosphate metabolism, Ins(1,3,4,5)P4 => Ins(1,3,4)P3 => myo-inositol (module M00131, complete in this genome)
(1) 1D-myo-Inositol 1,3,4,5-tetrakisphosphate <=> 1D-myo-Inositol 1,3,4-trisphosphate. 1D-myo-Inositol 1,3,4,5-tetrakisphosphate + H2O <=> 1D-myo-Inositol 1,3,4-trisphosphate + Orthophosphate (R03430, EC 3.1.3.56). Catalysed by inositol polyphosphate 5-phosphatase INPP5A: INPP5A (122202151); inositol polyphosphate 5-phosphatase INPP5J/K: INPP5J (122203939), INPP5K (122207206).
(2) 1D-myo-Inositol 1,3,4-trisphosphate <=> D-myo-Inositol 3,4-bisphosphate. 1D-myo-Inositol 1,3,4-trisphosphate + H2O <=> D-myo-Inositol 3,4-bisphosphate + Orthophosphate (R03427, EC 3.1.3.57). Catalysed by inositol polyphosphate 1-phosphatase: INPP1 (122226387).
(3) D-myo-Inositol 3,4-bisphosphate <=> 1D-myo-Inositol 3-phosphate. D-myo-Inositol 3,4-bisphosphate + H2O <=> 1D-myo-Inositol 3-phosphate + Orthophosphate (R04372, EC 3.1.3.66). Catalysed by inositol polyphosphate-4-phosphatase: INPP4A (122215959), INPP4B (122217830).
(4) 1D-myo-Inositol 3-phosphate <=> myo-Inositol. 1D-myo-Inositol 3-phosphate + H2O <=> myo-Inositol + Orthophosphate (R01187, EC 3.1.3.25). Catalysed by myo-inositol-1(or 4)-monophosphatase: IMPA2 (122203067), IMPA1 (122210557).

## Glycosaminoglycan biosynthesis, linkage tetrasaccharide (module M00057, complete in this genome)
(1) [Protein]-L-serine <=> (Xyl)1 (Ser)1. UDP-D-xylose + [Protein]-L-serine <=> UDP + G00154 (R05925, EC 2.4.2.26). Catalysed by protein xylosyltransferase: XYLT2 (122206126), XYLT1 (122210131).
(2) (Xyl)1 (Ser)1 <=> (Gal)1 (Xyl)1 (Ser)1. UDP-D-galactose + G00154 <=> UDP + G00155 (R05926, EC 2.4.1.133). Catalysed by xylosylprotein 4-beta-galactosyltransferase: B4GALT7 (122216401).
(3) (Gal)1 (Xyl)1 (Ser)1 <=> (Gal)2 (Xyl)1 (Ser)1. UDP-D-galactose + G00155 <=> UDP + G00156 (R05927, EC 2.4.1.134). Catalysed by galactosylxylosylprotein 3-beta-galactosyltransferase: B3GALT6 (122226762).
(4) (Gal)2 (Xyl)1 (Ser)1 <=> (Gal)2 (GlcA)1 (Xyl)1 (Ser)1. UDP-D-glucuronate + G00156 <=> UDP + G00157 (R05928, EC 2.4.1.135). Catalysed by galactosylgalactosylxylosylprotein 3-beta-glucuronosyltransferase 3: B3GAT3 (122199312).

## Histidine degradation, histidine => N-formiminoglutamate => glutamate (module M00045, complete in this genome)
(1) L-Histidine <=> Urocanate. L-Histidine <=> Urocanate + Ammonia (R01168, EC 4.3.1.3). Catalysed by histidine ammonia-lyase: HAL (122224957).
(2) Urocanate <=> 4-Imidazolone-5-propanoate. 4-Imidazolone-5-propanoate <=> Urocanate + H2O (R02914, EC 4.2.1.49). Catalysed by urocanate hydratase: UROC1 (122213434).
(3) 4-Imidazolone-5-propanoate <=> N-Formimino-L-glutamate. 4-Imidazolone-5-propanoate + H2O <=> N-Formimino-L-glutamate (R02288, EC 3.5.2.7). Catalysed by imidazolonepropionase: AMDHD1 (122224956).
(4) N-Formimino-L-glutamate <=> N-Formyl-L-glutamate. Reaction R02286. No gene is listed for this step.
(5) N-Formyl-L-glutamate <=> L-Glutamate. Reaction R00525. No gene is listed for this step.
Alternative to steps 4-5: N-Formimino-L-glutamate <=> L-Glutamate. 5-Formiminotetrahydrofolate + L-Glutamate <=> Tetrahydrofolate + N-Formimino-L-glutamate (R02287, EC 2.1.2.5). Catalysed by glutamate formiminotransferase / formiminotetrahydrofolate cyclodeaminase: FTCD (122229884).

## Glycine cleavage system (module M00621, complete in this genome)
(1) Glycine + Lipoylprotein <=> [Protein]-S8-aminomethyldihydrolipoyllysine + CO2 (R03425, EC 1.4.4.2). Catalysed by glycine cleavage system P protein (glycine dehydrogenase): GLDC (122205283).
(2) [Protein]-S8-aminomethyldihydrolipoyllysine + Tetrahydrofolate <=> Dihydrolipoylprotein + 5,10-Methylenetetrahydrofolate + Ammonia (R04125, EC 2.1.2.10). Catalysed by glycine cleavage system T protein (aminomethyltransferase): AMT (122214343).
(3) Dihydrolipoylprotein <=> Lipoylprotein. Dihydrolipoylprotein + NAD+ <=> Lipoylprotein + NADH + H+ (R03815, EC 1.8.1.4). Catalysed by dihydrolipoyl dehydrogenase: DLD.
(4) From the substrate of step 2: Glycine + Tetrahydrofolate <=> Ammonia + 5,10-Methylenetetrahydrofolate. Glycine + Tetrahydrofolate + NAD+ <=> 5,10-Methylenetetrahydrofolate + Ammonia + CO2 + NADH + H+ (R01221, EC 1.4.1.27). Catalysed by glycine cleavage system P protein (glycine dehydrogenase): GLDC; dihydrolipoyl dehydrogenase: DLD; glycine cleavage system T protein (aminomethyltransferase): AMT.

## Galactose degradation, Leloir pathway, galactose => alpha-D-glucose-1P (module M00632, complete in this genome)
(1) D-Galactose <=> alpha-D-Galactose (R10619, EC 5.1.3.3). Catalysed by aldose 1-epimerase: GALM (122216405).
(2) alpha-D-Galactose <=> alpha-D-Galactose 1-phosphate. ATP + alpha-D-Galactose <=> ADP + alpha-D-Galactose 1-phosphate (R01092, EC 2.7.1.6). Catalysed by galactokinase: GALK1 (122206392).
(3) alpha-D-Galactose 1-phosphate + UDP-glucose <=> UDP-alpha-D-galactose + D-Glucose 1-phosphate. UDP-glucose + alpha-D-Galactose 1-phosphate <=> D-Glucose 1-phosphate + UDP-alpha-D-galactose (R00955, EC 2.7.7.12). Catalysed by UDPglucose--hexose-1-phosphate uridylyltransferase: GALT (122205382).
(4) UDP-alpha-D-galactose <=> UDP-glucose. UDP-glucose <=> UDP-alpha-D-galactose (R00291, EC 5.1.3.2). Catalysed by UDP-glucose 4-epimerase: GALE (122226492).

## Sulfoglycolipids biosynthesis, ceramide/1-alkyl-2-acylglycerol => sulfatide/seminolipid (module M00067, complete in this genome)
(1) N-Acylsphingosine <=> Galactosylceramide. UDP-alpha-D-galactose + N-Acylsphingosine <=> UDP + Galactosylceramide (R01500, EC 2.4.1.47). Catalysed by ceramide galactosyltransferase: UGT8 (122217934).
(2) Galactosylceramide <=> Sulfatide. 3'-Phosphoadenylyl sulfate + Galactosylceramide <=> Adenosine 3',5'-bisphosphate + Sulfatide (R04017, EC 2.8.2.11). Catalysed by galactosylceramide sulfotransferase: GAL3ST1 (122204095).
(3) New starting compound: 1-Alkyl-2-acylglycerol <=> Galactosyl-1-alkyl-2-acylglycerol. 1-Alkyl-2-acylglycerol + UDP-alpha-D-galactose <=> Galactosyl-1-alkyl-2-acylglycerol + UDP (R10804, EC 2.4.1.47). Catalysed by ceramide galactosyltransferase: UGT8.
(4) Galactosyl-1-alkyl-2-acylglycerol <=> Seminolipid. 3'-Phosphoadenylyl sulfate + Galactosyl-1-alkyl-2-acylglycerol <=> Adenosine 3',5'-bisphosphate + Seminolipid (R10805, EC 2.8.2.11). Catalysed by galactosylceramide sulfotransferase: GAL3ST1.

## Fatty acid biosynthesis, initiation (module M00082, complete in this genome)
(1) Acetyl-CoA <=> Malonyl-CoA. ATP + Acetyl-CoA + HCO3- <=> ADP + Orthophosphate + Malonyl-CoA (R00742, EC 6.4.1.2). Catalysed by acetyl-CoA carboxylase / biotin carboxylase 2: ACACB (122203074); acetyl-CoA carboxylase / biotin carboxylase 1: ACACA (122207253).
(2) Malonyl-CoA <=> Malonyl-[acyl-carrier protein]. Malonyl-CoA + Acyl-carrier protein <=> CoA + Malonyl-[acyl-carrier protein] (R01626, EC 2.3.1.39, 2.3.1.85). Catalysed by [acyl-carrier-protein] S-malonyltransferase: MCAT (122225227); fatty acid synthase, animal type: FASN.
(3) From the substrate of step 1: Acetyl-CoA <=> Acetyl-[acyl-carrier protein]. Acetyl-CoA + Acyl-carrier protein <=> CoA + Acetyl-[acyl-carrier protein] (R01624, EC 2.3.1.85). Catalysed by fatty acid synthase, animal type: FASN.
(4) Acetyl-[acyl-carrier protein] + Malonyl-[acyl-carrier protein] <=> Acetoacetyl-[acp]. Reaction R04355 (FASN, OXSM), as in step 1 of module M00083.

## Triacylglycerol biosynthesis (module M00089, complete in this genome)
(1) sn-Glycerol 3-phosphate <=> 1-Acyl-sn-glycerol 3-phosphate. sn-Glycerol 3-phosphate + Acyl-CoA <=> 1-Acyl-sn-glycerol 3-phosphate + CoA (R00851, EC 2.3.1.15). Catalysed by glycerol-3-phosphate O-acyltransferase 1/2: GPAM (122202061), GPAT2 (122216365).
(2) 1-Acyl-sn-glycerol 3-phosphate <=> Phosphatidate. Phosphatidate + CoA <=> 1-Acyl-sn-glycerol 3-phosphate + Acyl-CoA (R02241, EC 2.3.1.51). Catalysed by lysophosphatidate acyltransferase: AGPAT2 (122204811), AGPAT1 (122219739); lysocardiolipin and lysophospholipid acyltransferase: LCLAT1 (122216458); lysophospholipid acyltransferase 1/2: MBOAT2 (122216641), MBOAT1 (122219521); lysophosphatidic acid acyltransferase / lysophosphatidylinositol acyltransferase: AGPAT3 (122198572), AGPAT4 (122220572); lysophosphatidiate acyltransferase: AGPAT5 (122217327).
(3) Phosphatidate <=> 1,2-Diacyl-sn-glycerol. Phosphatidate + H2O <=> 1,2-Diacyl-sn-glycerol + Orthophosphate (R02239, EC 3.1.3.4). Catalysed by phospholipid phosphatase: PLPP2 (122213643), PLPP1 (122219965), PLPP3 (122227327); phosphatidate phosphatase LPIN: LPIN2 (122204113), LPIN3 (122215532), LPIN1 (122216612).
(4) 1,2-Diacyl-sn-glycerol <=> Triacylglycerol. Triacylglycerol + CoA <=> 1,2-Diacyl-sn-glycerol + Acyl-CoA (R02251, EC 2.3.1.20). Catalysed by diacylglycerol O-acyltransferase 1: DGAT1 (122210964); diacylglycerol O-acyltransferase 2: DGAT2 (122199213); 2-acylglycerol O-acyltransferase 3: MOGAT3 (122209925).

## UDP-GlcNAc biosynthesis, eukaryotes, Fru-6P => UDP-GlcNAc (module M00892, complete in this genome)
(1) D-Fructose 6-phosphate <=> D-Glucosamine 6-phosphate. L-Glutamine + D-Fructose 6-phosphate <=> L-Glutamate + D-Glucosamine 6-phosphate (R00768, EC 2.6.1.16). Catalysed by glutamine---fructose-6-phosphate transaminase (isomerizing): GFPT2 (122216091), GFPT1 (122216151).
(2) D-Glucosamine 6-phosphate <=> N-Acetyl-D-glucosamine 6-phosphate. Acetyl-CoA + D-Glucosamine 6-phosphate <=> CoA + N-Acetyl-D-glucosamine 6-phosphate (R02058, EC 2.3.1.4). Catalysed by glucosamine-phosphate N-acetyltransferase: GNPNAT1 (122222711).
(3) N-Acetyl-D-glucosamine 6-phosphate <=> N-Acetyl-alpha-D-glucosamine 1-phosphate (R08193, EC 5.4.2.3). Catalysed by phosphoacetylglucosamine mutase: PGM3 (122220132).
(4) N-Acetyl-alpha-D-glucosamine 1-phosphate <=> UDP-N-acetyl-alpha-D-glucosamine. UTP + N-Acetyl-alpha-D-glucosamine 1-phosphate <=> Diphosphate + UDP-N-acetyl-alpha-D-glucosamine (R00416, EC 2.7.7.23). Catalysed by UDP-N-acetylglucosamine/UDP-N-acetylgalactosamine diphosphorylase: UAP1L1 (122205352), UAP1 (122211420).

## Proline metabolism (module M00972, complete in this genome)
(1) L-Ornithine <=> L-Glutamate 5-semialdehyde. L-Ornithine + 2-Oxoglutarate <=> L-Glutamate 5-semialdehyde + L-Glutamate (R00667, EC 2.6.1.13). Catalysed by ornithine--oxo-acid transaminase: OAT (122202090).
(2) L-Glutamate 5-semialdehyde <=> (S)-1-Pyrroline-5-carboxylate. L-Glutamate 5-semialdehyde <=> (S)-1-Pyrroline-5-carboxylate + H2O (R03314). Non-enzymatic.
(3) (S)-1-Pyrroline-5-carboxylate <=> L-Proline. L-Proline + NAD+ <=> (S)-1-Pyrroline-5-carboxylate + NADH + H+ (R01248, EC 1.5.1.2). Catalysed by pyrroline-5-carboxylate reductase: PYCR1 (122207015), PYCR3 (122211132), PYCR2 (122212195). Alternatively: L-Proline + NADP+ <=> (S)-1-Pyrroline-5-carboxylate + NADPH + H+ (R01251, EC 1.5.1.2). Catalysed by pyrroline-5-carboxylate reductase: PYCR1, PYCR3, PYCR2.
(4) L-Proline <=> (S)-1-Pyrroline-5-carboxylate. L-Proline + Quinone <=> (S)-1-Pyrroline-5-carboxylate + Hydroquinone (R01253, EC 1.5.5.2). Catalysed by proline dehydrogenase: 122203418.

## GPI-anchor remodeling (module M00983, complete in this genome)
(1) C22970 <=> C22971. C22970 + H2O <=> C22971 + Hexadecanoic acid (R13398, EC 3.-.-.-). Catalysed by GPI inositol-deacylase: PGAP1 (122226431).
(2) C22971 <=> C22963. C22971 + H2O <=> C22963 + Ethanolamine phosphate (R13399, EC 3.1.-.-). Catalysed by ethanolamine phosphate phosphodiesterase: MPPE1 (122204275).
(3) C22963 <=> C22964. C22963 + H2O <=> C22964 + Unsaturated fatty acid (R13394, EC 3.1.1.-). Catalysed by post-GPI attachment to proteins factor 3: PGAP3 (122206699).
(4) C22964 <=> C22965. C22964 + Stearoyl-CoA <=> C22965 + CoA (R13396, EC 2.3.1.-). Catalysed by post-GPI attachment to proteins factor 2: PGAP2 (122200115).

## Serine biosynthesis, glycerate-3P => serine (module M00020, complete in this genome)
(1) 3-Phospho-D-glycerate <=> 3-Phosphonooxypyruvate. 3-Phospho-D-glycerate + NAD+ <=> 3-Phosphonooxypyruvate + NADH + H+ (R01513, EC 1.1.1.95). Catalysed by D-3-phosphoglycerate dehydrogenase / 2-oxoglutarate reductase: PHGDH (122228561).
(2) 3-Phosphonooxypyruvate <=> O-Phospho-L-serine. O-Phospho-L-serine + 2-Oxoglutarate <=> 3-Phosphonooxypyruvate + L-Glutamate (R04173, EC 2.6.1.52). Catalysed by phosphoserine aminotransferase: 122205170.
(3) O-Phospho-L-serine <=> L-Serine. O-Phospho-L-serine + H2O <=> L-Serine + Orthophosphate (R00582, EC 3.1.3.3). Catalysed by phosphoserine phosphatase: PSPH (122209541).

## GABA (gamma-Aminobutyrate) shunt (module M00027, complete in this genome)
(1) L-Glutamate <=> 4-Aminobutanoate. L-Glutamate <=> 4-Aminobutanoate + CO2 (R00261, EC 4.1.1.15). Catalysed by glutamate decarboxylase: 122203156, GAD2 (122225512), GAD1 (122227867).
(2) 4-Aminobutanoate <=> Succinate semialdehyde. 4-Aminobutanoate + 2-Oxoglutarate <=> Succinate semialdehyde + L-Glutamate (R01648, EC 2.6.1.19). Catalysed by 4-aminobutyrate aminotransferase / (S)-3-amino-2-methylpropionate transaminase: ABAT (122210338).
(3) Succinate semialdehyde <=> Succinate. Succinate semialdehyde + NAD+ + H2O <=> Succinate + NADH + H+ (R00713, EC 1.2.1.24). Catalysed by succinate-semialdehyde dehydrogenase: ALDH5A1 (122219505).

## C10-C20 isoprenoid biosynthesis, non-plant eukaryotes (module M00367, complete in this genome)
(1) Dimethylallyl diphosphate + Isopentenyl diphosphate <=> Geranyl diphosphate. Dimethylallyl diphosphate + Isopentenyl diphosphate <=> Diphosphate + Geranyl diphosphate (R01658, EC 2.5.1.1). Catalysed by farnesyl diphosphate synthase: FDPS (122212315); geranylgeranyl diphosphate synthase, type III: GGPS1 (122201752), 122222392.
(2) Geranyl diphosphate + Isopentenyl diphosphate <=> trans,trans-Farnesyl diphosphate. Geranyl diphosphate + Isopentenyl diphosphate <=> Diphosphate + trans,trans-Farnesyl diphosphate (R02003, EC 2.5.1.10). Catalysed by farnesyl diphosphate synthase: FDPS; geranylgeranyl diphosphate synthase, type III: GGPS1, 122222392.
(3) trans,trans-Farnesyl diphosphate + Isopentenyl diphosphate <=> Geranylgeranyl diphosphate. trans,trans-Farnesyl diphosphate + Isopentenyl diphosphate <=> Diphosphate + Geranylgeranyl diphosphate (R02061, EC 2.5.1.29). Catalysed by geranylgeranyl diphosphate synthase, type III: GGPS1, 122222392.

## Inositol phosphate metabolism, Ins(1,3,4)P3 => phytate (module M00132, complete in this genome)
(1) 1D-myo-Inositol 1,3,4-trisphosphate <=> 1D-myo-Inositol 1,3,4,6-tetrakisphosphate. ATP + 1D-myo-Inositol 1,3,4-trisphosphate <=> ADP + 1D-myo-Inositol 1,3,4,6-tetrakisphosphate (R03429, EC 2.7.1.159). Catalysed by inositol-1,3,4-trisphosphate 5/6-kinase / inositol-tetrakisphosphate 1-kinase: ITPK1 (122223075).
(2) 1D-myo-Inositol 1,3,4,6-tetrakisphosphate <=> 1D-myo-Inositol 1,3,4,5,6-pentakisphosphate. ATP + 1D-myo-Inositol 1,3,4,6-tetrakisphosphate <=> ADP + 1D-myo-Inositol 1,3,4,5,6-pentakisphosphate (R03478, EC 2.7.1.140). Catalysed by inositol-polyphosphate multikinase: IPMK (122201871).
(3) 1D-myo-Inositol 1,3,4,5,6-pentakisphosphate <=> Phytic acid. Phytic acid + ADP <=> 1D-myo-Inositol 1,3,4,5,6-pentakisphosphate + ATP (R05202, EC 2.7.1.158). Catalysed by inositol-pentakisphosphate 2-kinase: IPPK (122204684).

## Glycosaminoglycan biosynthesis, chondroitin sulfate backbone (module M00058, complete in this genome)
(1) (Gal)2 (GlcA)1 (Xyl)1 (Ser)1 <=> (Gal)2 (GalNAc)1 (GlcA)1 (Xyl)1 (Ser)1. UDP-N-acetyl-D-galactosamine + G00157 <=> UDP + G00158 (R05929, EC 2.4.1.174). Catalysed by chondroitin sulfate N-acetylgalactosaminyltransferase 1/2: CSGALNACT2 (122202302), CSGALNACT1 (122217558).
(2) (Gal)2 (GalNAc)1 (GlcA)1 (Xyl)1 (Ser)1 <=> (Gal)2 (GalNAc)1 (GlcA)2 (Xyl)1 (Ser)1. UDP-D-glucuronate + G00158 <=> UDP + G00159 (R05931, EC 2.4.1.226). Catalysed by chondroitin polymerizing factor: CHPF (122226676); chondroitin polymerizing factor 2: CHPF2 (122213016); chondroitin sulfate synthase: CHSY3 (122217420), CHSY1 (122221692).
(3) (Gal)2 (GalNAc)1 (GlcA)2 (Xyl)1 (Ser)1 <=> (Gal)2 (GalNAc)2 (GlcA)2 (Xyl)1 (Ser)1. UDP-N-acetyl-D-galactosamine + G00159 <=> UDP + G00160 (R05932, EC 2.4.1.175). Catalysed by chondroitin polymerizing factor: CHPF; chondroitin sulfate synthase: CHSY3, CHSY1.

## Glycosaminoglycan biosynthesis, heparan sulfate backbone (module M00059, complete in this genome)
(1) (Gal)2 (GlcA)1 (Xyl)1 (Ser)1 <=> (Gal)2 (GlcA)1 (GlcNAc)1 (Xyl)1 (Ser)1. UDP-N-acetyl-D-glucosamine + G00157 <=> UDP + G00162 (R05930, EC 2.4.1.223). Catalysed by alpha-1,4-N-acetylglucosaminyltransferase EXTL2: EXTL2 (122228154); alpha-1,4-N-acetylglucosaminyltransferase EXTL3: EXTL3 (122217660).
(2) (Gal)2 (GlcA)1 (GlcNAc)1 (Xyl)1 (Ser)1 <=> (Gal)2 (GlcA)2 (GlcNAc)1 (Xyl)1 (Ser)1. UDP-D-glucuronate + G00162 <=> UDP + G00163 (R05935, EC 2.4.1.225). Catalysed by glucuronyl/N-acetylglucosaminyl transferase EXT1: EXT1 (122211191); glucuronyl/N-acetylglucosaminyl transferase EXT2: EXT2 (122201128).
(3) (Gal)2 (GlcA)2 (GlcNAc)1 (Xyl)1 (Ser)1 <=> (Gal)2 (GlcA)2 (GlcNAc)2 (Xyl)1 (Ser)1. UDP-N-acetyl-D-glucosamine + G00163 <=> UDP + G00164 (R05936, EC 2.4.1.224). Catalysed by alpha-1,4-N-acetylglucosaminyltransferase EXTL1: EXTL1 (122228225); alpha-1,4-N-acetylglucosaminyltransferase EXTL3: EXTL3.

## Creatine pathway (module M00047, complete in this genome)
(1) L-Arginine <=> Guanidinoacetate. L-Arginine + Glycine <=> L-Ornithine + Guanidinoacetate (R00565, EC 2.1.4.1). Catalysed by glycine amidinotransferase: GATM (122222087).
(2) Guanidinoacetate <=> Creatine. S-Adenosyl-L-methionine + Guanidinoacetate <=> S-Adenosyl-L-homocysteine + Creatine (R01883, EC 2.1.1.2). Catalysed by guanidinoacetate N-methyltransferase: GAMT (122213693).
(3) Creatine <=> Phosphocreatine. ATP + Creatine <=> ADP + Phosphocreatine (R01881, EC 2.7.3.2). Catalysed by creatine kinase: 122221204, CKMT2 (122222222), CKB (122223171); creatine kinase M-type: CKM (122208021).
(4) Phosphocreatine <=> Creatinine. Phosphocreatine <=> Creatinine + Orthophosphate (R07420). Non-enzymatic.

## Conjugated bile acid biosynthesis, cholate => taurocholate/glycocholate (module M00106, complete in this genome)
(1) Cholic acid <=> Choloyl-CoA. ATP + Cholic acid + CoA <=> AMP + Diphosphate + Choloyl-CoA (R02794, EC 6.2.1.7). Catalysed by solute carrier family 27 (fatty acid transporter), member 5: SLC27A5 (122207842).
(2) Choloyl-CoA <=> Taurocholate. Choloyl-CoA + Taurine <=> CoA + Taurocholate (R03720, EC 2.3.1.65). Catalysed by bile acid-CoA:amino acid N-acyltransferase: 122205433, BAAT (122205434).
(3) From the product of step 1: Choloyl-CoA <=> Glycocholate. Choloyl-CoA + Glycine <=> CoA + Glycocholate (R03718, EC 2.3.1.65). Catalysed by bile acid-CoA:amino acid N-acyltransferase: 122205433, BAAT.

## Proline biosynthesis, glutamate => proline (module M00015, complete in this genome)
(1) L-Glutamate <=> L-Glutamyl 5-phosphate. ATP + L-Glutamate <=> ADP + L-Glutamyl 5-phosphate (R00239, EC 2.7.2.11). Catalysed by delta-1-pyrroline-5-carboxylate synthetase: ALDH18A1 (122202217).
(2) L-Glutamyl 5-phosphate <=> L-Glutamate 5-semialdehyde. L-Glutamate 5-semialdehyde + Orthophosphate + NADP+ <=> L-Glutamyl 5-phosphate + NADPH + H+ (R03313, EC 1.2.1.41). Catalysed by delta-1-pyrroline-5-carboxylate synthetase: ALDH18A1.
(3) L-Glutamate 5-semialdehyde <=> (S)-1-Pyrroline-5-carboxylate. L-Glutamate 5-semialdehyde <=> (S)-1-Pyrroline-5-carboxylate + H2O (R03314). Non-enzymatic.
(4) (S)-1-Pyrroline-5-carboxylate <=> L-Proline. Reaction R01251 (PYCR1, PYCR3, PYCR2), as in step 3 of module M00972.
